AGORA2 Bacteroides vulgatus ERR2221254: Pyruvate metabolism
Organism: Bacteroides vulgatus ERR2221254
14 reactions and 15 genes.

reaction | equation | compartment | EC | gene rule | PMID
ACKr: acetate kinase | Acetate + ATP <=> Acetyl phosphate + ADP | cytosol | 2.7.2.1 | ERR2221254.contigs.RAST.CDS.3510 | -
PTAr: phosphotransacetylase | Acetyl-CoA + phosphate <=> Acetyl phosphate + CoA | cytosol | 2.3.1.8 | ERR2221254.contigs.RAST.CDS.3511 | -
ALCD19: alcohol dehydrogenase (glycerol) | D-Glyceraldehyde + H+ + NADH <=> Glycerol + NAD+ | cytosol | 1.1.1.1 | ERR2221254.contigs.RAST.CDS.2929 | -
ALCD4: alcohol dehydrogenase (butanol) | butanol + NAD+ <=> Butanal + H+ + NADH | cytosol | 1.1.1.- | unknown gene and ERR2221254.contigs.RAST.CDS.838 | -
D_LACD: D-Lactate dehydrogenase irreversible | 2 Ferricytochrome c + D-lactate => 2 Ferrocytochrome C + 2 H+ + Pyruvate | cytosol | 1.1.2.4, 1.1.2.5 | ERR2221254.contigs.RAST.CDS.198 | -
LDH_D: D-Lactate Dehydrogenase | D-lactate + NAD+ <=> H+ + NADH + Pyruvate | cytosol | 1.1.1.28 | ERR2221254.contigs.RAST.CDS.198 | -
PFL: pyruvate formate lyase | CoA + Pyruvate => Acetyl-CoA + Formate | cytosol | 2.3.1.54 | (ERR2221254.contigs.RAST.CDS.989 or ERR2221254.contigs.RAST.CDS.1378) or (ERR2221254.contigs.RAST.CDS.990 or ERR2221254.contigs.RAST.CDS.1377) | -
ACCOACL: Acetyl-CoA:carbon-dioxide ligase (ADP-forming) | Acetyl-CoA + Carboxybiotin-carboxyl-carrier protein => Holocarboxylase (biotin covalent bound to Lys residue of apoC) + Malonyl-CoA | cytosol | 6.4.1.2 | ERR2221254.contigs.RAST.CDS.1040 and ERR2221254.contigs.RAST.CDS.1040 | -
POR4: Pyruvate-flavodoxin oxidoreductase (EC 1.2.7.-) | Acetyl-CoA + CO2 + Reduced ferredoxin <=> CoA + Oxidized ferredoxin + H+ + Pyruvate | cytosol | 1.2.7.1 | ERR2221254.contigs.RAST.CDS.3122 | -
LCADi: Lactaldehyde Dehydrogenase | H2O + (S)-lactaldehyde + NAD+ => 2 H+ + L-lactate + NADH | cytosol | 1.2.1.22 | ERR2221254.contigs.RAST.CDS.3687 | -
LDH_D2: D-lactate dehydrogenase | D-lactate + Ubiquinone-8 => Pyruvate + Ubiquinol-8 | cytosol | 1.1.2.4 | ERR2221254.contigs.RAST.CDS.198 | -
ME2: Malic Enzyme (NADP) | L-malate + NADP+ => CO2 + NADPH + Pyruvate | cytosol | 1.1.1.40 | ERR2221254.contigs.RAST.CDS.1075 | -
MGSA: Methylglyoxal Synthase | Dihydroxyacetone phosphate => methylglyoxal + phosphate | cytosol | 4.2.3.3 | ERR2221254.contigs.RAST.CDS.539 | -
LGTHL: Lactoylglutathione Lyase | Reduced glutathione + methylglyoxal => (R)-S-lactoylglutathionate(1-) | cytosol | 4.4.1.5 | ERR2221254.contigs.RAST.CDS.2837 | -

Genes: ERR2221254.contigs.RAST.CDS.1040, ERR2221254.contigs.RAST.CDS.3510, ERR2221254.contigs.RAST.CDS.2929, ERR2221254.contigs.RAST.CDS.838, ERR2221254.contigs.RAST.CDS.198, ERR2221254.contigs.RAST.CDS.3687, ERR2221254.contigs.RAST.CDS.2837, ERR2221254.contigs.RAST.CDS.1075, ERR2221254.contigs.RAST.CDS.539, ERR2221254.contigs.RAST.CDS.989, ERR2221254.contigs.RAST.CDS.1378, ERR2221254.contigs.RAST.CDS.990, ERR2221254.contigs.RAST.CDS.1377, ERR2221254.contigs.RAST.CDS.3122, ERR2221254.contigs.RAST.CDS.3511